Aminobenzoate degradation - Psychrobacter sp. PRwf-1
KEGG pathway prw00627
Organism: Psychrobacter sp. PRwf-1 (Prokaryotes > Bacteria > other Gammaproteobacteria > Psychrobacter)
Derived from the reference map by orthology, which does not show that the pathway is active here.
Class: Metabolism > Xenobiotics biodegradation and metabolism

Reactions
* 4-Hydroxyphenylglyoxylate => 4-Hydroxybenzaldehyde. 4-Hydroxyphenylglyoxylate <=> 4-Hydroxybenzaldehyde + CO2 (R02672, EC 4.1.1.7). Catalysed by benzoylformate decarboxylase: PsycPRwf_0743, PsycPRwf_1594.
* alpha-Oxo-benzeneacetic acid => Benzaldehyde. alpha-Oxo-benzeneacetic acid <=> Benzaldehyde + CO2 (R01764, EC 4.1.1.7). Catalysed by benzoylformate decarboxylase: PsycPRwf_0743, PsycPRwf_1594.
* Thiobenzamide => Thiobenzamide S-oxide. Thiobenzamide + Oxygen + NADPH + H+ <=> Thiobenzamide S-oxide + NADP+ + H2O (R07836, EC 1.14.13.-). Catalysed by monooxygenase: PsycPRwf_2342.
* Thiobenzamide S-oxide => Thiobenzamide S,S-dioxide. Thiobenzamide S-oxide + NADPH + H+ + Oxygen <=> Thiobenzamide S,S-dioxide + NADP+ + H2O (R07837, EC 1.14.13.-). Catalysed by monooxygenase: PsycPRwf_2342.
* Benzamide => Benzoate. Benzamide + H2O <=> Benzoate + Ammonia (R05590, EC 3.5.1.4). Catalysed by amidase: PsycPRwf_0622.
